Thiamine metabolism in Listeria monocytogenes serotype 4b (strain CLIP80459)
Subsystem of Path2Models BMID000000141847, a genome-scale metabolic model of Listeria monocytogenes serotype 4b (strain CLIP80459). It holds 12 reactions and 15 genes.
The model assigns no subsystems; reactions are grouped by the KEGG pathway of their KEGG reaction, so a group may be only a fragment of its pathway. Arrows are two-way because the pipeline did not curate directions.

- Thiamin triphosphate + ADP <-> ATP + Thiamine diphosphate in the intracellular. ATP:thiamine-diphosphate phosphotransferase (EC 2.7.4.15, 2.7.6.2), encoded by Lm4b_01833.
- H(+) + AMP + Thiamine diphosphate <-> ATP + Thiamine in the intracellular. ATP:thiamine diphosphotransferase (EC 2.7.6.2), encoded by Lm4b_01833.
- H2O + Thiamine <-> H(+) + 4-amino-5-hydroxymethyl-2-methylpyrimidine + 5-(2-hydroxyethyl)-4-methylthiazole in the intracellular. Thiamin hydrolase (EC 3.5.99.2), encoded by Lm4b_00334.
- H(+) + ADP + 4-amino-2-methyl-5-phosphonatomethylpyrimidine(2-) <-> ATP + 4-amino-5-hydroxymethyl-2-methylpyrimidine in the intracellular. ATP:4-amino-5-hydroxymethyl-2-methylpyrimidine 5-phosphotransferase (EC 2.7.1.49), encoded by Lm4b_00336 or MetaCyc_GJF9_488_MONOMER.
- H(+) + ADP + 4-methyl-5-(2-phosphonatooxyethyl)thiazole(2-) <-> ATP + 5-(2-hydroxyethyl)-4-methylthiazole in the intracellular. ATP:4-methyl-5-(2-hydroxyethyl)-thiazole 2-phosphotransferase (EC 2.7.1.50), encoded by Lm4b_00335 or MetaCyc_GJF9_487_MONOMER.
- Thiamin triphosphate + H2O <-> H(+) + Thiamine diphosphate + phosphate in the intracellular. Thiamin-triphosphate phosphohydrolase (EC 3.6.1.28), encoded by Lm4b_01833.
- ATP + thiamine(1+) monophosphate(2-) <-> ADP + Thiamine diphosphate in the intracellular. ATP:thiamin-phosphate phosphotransferase (EC 2.7.4.16), no gene assigned.
- L-cysteine zwitterion + [Enzyme]-cysteine <-> L-alanine zwitterion + [Enzyme]-S-sulfanylcysteine in the intracellular. L-cysteine:[ThiI] sulfurtransferase (EC 2.8.1.7), encoded by Lm4b_01523 or Lm4b_01604 or Lm4b_02034 or Lm4b_02382.
- [Enzyme]-S-sulfanylcysteine + C15813 <-> C15814 in the intracellular. R07461, encoded by Lm4b_01603.
- 2-Methyl-4-amino-5-hydroxymethylpyrimidine diphosphate + ADP <-> ATP + 4-amino-2-methyl-5-phosphonatomethylpyrimidine(2-) in the intracellular. ATP:4-amino-2-methyl-5-phosphomethylpyrimidine phosphotransferase (EC 2.7.4.7), encoded by Lm4b_00336 or MetaCyc_GJF9_488_MONOMER.
- H(+) + 2-Methyl-4-amino-5-hydroxymethylpyrimidine diphosphate + 4-methyl-5-(2-phosphonatooxyethyl)thiazole(2-) <-> diphosphate(3-) + thiamine(1+) monophosphate(2-) in the intracellular. 2-methyl-4-amino-5-hydroxymethylpyrimidine-diphosphate:4-methyl-5-(2-phosphoethyl)-thiazole 2-methyl-4-aminopyridine-5-methenyltransferase (EC 2.5.1.3), encoded by Lm4b_00337 or MetaCyc_GJF9_489_MONOMER.
- H(+) + pyruvate + D-glyceraldehyde 3-phosphate <-> CO(2) + 1-deoxy-D-xylulose 5-phosphate(2-) in the intracellular. 1-Deoxy-D-xylulose-5-phosphate pyruvate-lyase (carboxylating) (EC 2.2.1.7), encoded by Lm4b_01374 or MetaCyc_GJF9_2039_MONOMER.